Aminobenzoate degradation in Desulfotalea psychrophila (strain LSv54 / DSM 12343)
Subsystem of Path2Models BMID000000140717, a genome-scale metabolic model of Desulfotalea psychrophila (strain LSv54 / DSM 12343). It holds 2 reactions and 4 genes.
The model assigns no subsystems; reactions are grouped by the KEGG pathway of their KEGG reaction, so a group may be only a fragment of its pathway. Arrows are two-way because the pipeline did not curate directions.

reaction | equation | compartment | EC | gene rule | PMID
MNXR6332_i: 4-Nitrophenyl phosphate phosphohydrolase | H2O + 4-nitrophenyl phosphate <-> H(+) + 4-nitrophenolate + phosphate | intracellular | 3.1.3.1, 3.1.3.2, 3.1.3.41 | DP2365 | -
MNXR56609_i: benzoyl-CoA:acceptor oxidoreductase | 2 H(+) + reduced ferredoxin + 4-hydroxybenzoyl-CoA(4-) <-> oxidized ferredoxin + H2O + benzoyl-CoA | intracellular | 1.3.7.9 | MetaCyc_GJW5_3153_MONOMER or MetaCyc_GJW5_3154_MONOMER or MetaCyc_GJW5_3155_MONOMER | -